One subsystem of blankName (saracardoso/Metabolic_Models), a genome-scale metabolic model of Homo sapiens: 11 reactions and 8 genes.

- H2O + pyridoxal-phosphate -> Pi + pyridoxal in the cytosol. MAR04064 (EC 3.1.3.74), encoded by SH3BP1 or ENSG00000100101 or PHOSPHO2 or KLHL23 or PDXP. PMID 1322411, 14522954. KEGG R00173; MetaNetX MNXR103368. Closed in the default model.
- ATP + pyridoxal -> ADP + H+ + pyridoxal-phosphate in the cytosol. MAR04065 (EC 2.7.1.35), encoded by PDXK. PMID 6088736. KEGG R00174; MetaNetX MNXR103361. Closed in the default model.
- H2O2 + pyridoxal <-> O2 + pyridoxine in the cytosol. MAR04071 (EC 1.1.3.12, 1.4.3.5), encoded by PNPO. PMID 6088736, 9601034. Rhea 15036, 15033; KEGG R01711; MetaNetX MNXR103363.
- ATP + pyridoxine -> ADP + H+ + pyridoxine-phosphate in the cytosol. MAR04066 (EC 2.7.1.35), encoded by PDXK. PMID 6088736. KEGG R01909; MetaNetX MNXR103362. Closed in the default model.
- O2 + pyridoxine-phosphate -> H2O2 + pyridoxal-phosphate in the cytosol. MAR04067 (EC 1.4.3.5), encoded by PNPO. PMID 6088736, 9601034. KEGG R00278; MetaNetX MNXR102438.
- H2O + pyridoxine-phosphate -> Pi + pyridoxine in the cytosol. MAR08725 (EC 3.1.3.74), encoded by PHOSPHO2 or PDXP. KEGG R01911; MetaNetX MNXR102440. Closed in the default model.
- H2O + O2 + pyridoxal -> 4-pyridoxate + H2O2 in the cytosol. MAR08102 (EC 1.2.3.1), encoded by AOX1. KEGG R01709; MetaNetX MNXR103360, MNXR107137.
- ATP + pyridoxamine -> ADP + H+ + pyridoxamine-phosphate in the cytosol. MAR04068 (EC 2.7.1.35), encoded by PDXK. PMID 6088736. KEGG R02493; MetaNetX MNXR103357.
- H2O + O2 + pyridoxamine-phosphate -> H+ + H2O2 + NH3 + pyridoxal-phosphate in the cytosol. MAR04069 (EC 1.4.3.5), encoded by PNPO. PMID 6088736, 9601034. KEGG R00277; MetaNetX MNXR103355.
- H2O + pyridoxamine-phosphate -> Pi + pyridoxamine in the cytosol. MAR08724 (EC 3.1.3.74), encoded by PHOSPHO2 or PDXP. KEGG R02494; MetaNetX MNXR100763. Closed in the default model.
- H2O + O2 + pyridoxamine -> H+ + H2O2 + NH3 + pyridoxal in the cytosol. MAR04070 (EC 1.4.3.5), encoded by PNPO. PMID 6088736, 9601034. KEGG R01710; MetaNetX MNXR103367.

Subsystem: Vitamin B6 metabolism